KBase model GCF_001011035.1: Methane metabolism
Organism: Streptomyces sp. CNQ-509
3 reactions and 4 genes.
The model file names no subsystems; reactions are grouped by the subsystem or pathway that their identifiers have in BiGG, VMH, KEGG or MetaCyc, so a group may be only a fragment of its pathway.

- ATP + D-fructose-6-phosphate <-> ADP + H+ + D-fructose-1,6-bisphosphate in the cytosol. ATP:D-fructose-6-phosphate 1-phosphotransferase (EC 2.7.1.11), encoded by AA958_RS06690 and AA958_RS25110.
- H2O + D-fructose-1,6-bisphosphate -> Phosphate + D-fructose-6-phosphate in the cytosol. D-Fructose-1,6-bisphosphate 1-phosphohydrolase (EC 3.1.3.11), encoded by AA958_RS22680.
- D-fructose-1,6-bisphosphate <-> Glycerone-phosphate + Glyceraldehyde3-phosphate in the cytosol. D-fructose-1,6-bisphosphate D-glyceraldehyde-3-phosphate-lyase (glycerone-phosphate-forming) (EC 4.1.2.13), encoded by AA958_RS17670.